Amino sugar and nucleotide sugar metabolism in an organism or community that the file does not name
Subsystem of allOutput (diCenzo-GC/S_meliloti_pSymA_swapping), a genome-scale metabolic model of an organism or community that the file does not name. It holds 16 reactions and 25 genes.
The model file names no subsystems; reactions are grouped by the subsystem or pathway that their identifiers have in BiGG, VMH, KEGG or MetaCyc, so a group may be only a fragment of its pathway.

1. UDP-L-arabinose 4-epimerase, EC 5.1.3.5
   UDP-L-arabinose <=> UDP-xylose  (cytosol)
   Genes: Annotated_BL225C.CDS.12932

2. ATP:D-glucosamine phosphotransferase, EC 2.7.1.1, 2.7.1.8
   ATP + GLUM <=> ADP + D-Glucosamine phosphate  (cytosol)
   Genes: Annotated_BL225C.CDS.10441

3. D-Glucosamine-6-phosphate ketol-isomerase(deaminating), EC 3.5.99.6
   H2O + D-Glucosamine phosphate => NH3 + D-fructose-6-phosphate  (cytosol)
   Genes: Annotated_BL225C.CDS.12666 or Annotated_BL225C.CDS.10443

4. N-Acetyl-D-glucosamine-6-phosphate amidohydrolase, EC 3.5.1.25
   H2O + N-Acetyl-D-glucosamine 6-phosphate <=> Acetate + D-Glucosamine phosphate  (cytosol)
   Genes: Annotated_BL225C.CDS.10444

5. D-Glucosamine 1-phosphate 1,6-phosphomutase, EC 5.4.2.10
   D-Glucosamine1-phosphate <=> D-Glucosamine phosphate  (cytosol)
   Genes: Annotated_BL225C.CDS.12721 or Annotated_BL225C.CDS.9698

6. UDP-6-sulfo-6-deoxyglucose sulfohydrolase, EC 3.13.1.1
   UDP-glucose + Sulfite <=> H2O + UDP-6-sulfoquinovose  (cytosol)
   Genes: Annotated_BL225C.CDS.9709

7. Hexosaminidase, EC 3.2.1.52
   H2O + Chitobiose => 2 N-Acetyl-D-glucosamine  (cytosol)
   Genes: Annotated_BL225C.CDS.12564

8. ATP:N-acetyl-D-glucosamine 6-phosphotransferase, EC 2.7.1.59
   ATP + N-Acetyl-D-glucosamine <=> ADP + N-Acetyl-D-glucosamine 6-phosphate  (cytosol)
   Genes: Annotated_BL225C.CDS.10441

9. N-Acetylneuraminate pyruvate-lyase, EC 2.7.1.59, 4.1.3.3, 4.2.1.66
   Neu5Ac <=> Pyruvate + N-Acetyl-D-mannosamine  (cytosol)
   Genes: Annotated_BL225C.CDS.13081

10. ATP:N-acyl-D-mannosamine 6-phosphotransferase, EC 2.7.1.60
   ATP + N-Acetyl-D-mannosamine <=> ADP + N-Acetylmannosamine 6-phosphate  (cytosol)
   Genes: Annotated_BL225C.CDS.10446

11. CDPglucose 4,6-hydro-lyase, EC 4.2.1.45
   CDP-glucose => H2O + CDP-4-dehydro-6-deoxy-D-glucose  (cytosol)
   Genes: Annotated_BL225C.CDS.13687

12. UDP-N-acetylmuramate:NADP+ oxidoreductase, EC 1.1.1.158, 1.3.1.98
   NADP + UDP-MurNAc <=> NADPH + H+ + UDP-N-acetylglucosamine enolpyruvate  (cytosol)
   Genes: Annotated_BL225C.CDS.9128

13. Acetyl-CoA:D-glucosamine-1-phosphate N-acetyltransferase, EC 2.3.1.157
   Acetyl-CoA + D-Glucosamine1-phosphate => CoA + H+ + N-Acetyl-D-glucosamine1-phosphate  (cytosol)
   Genes: Annotated_BL225C.CDS.8543 and Annotated_BL225C.CDS.8543

14. UTP:N-acetyl-alpha-D-glucosamine-1-phosphate uridylyltransferase, EC 2.7.7.23
   UTP + N-Acetyl-D-glucosamine1-phosphate <=> PPi + UDP-N-acetylglucosamine  (cytosol)
   Genes: Annotated_BL225C.CDS.8543 and Annotated_BL225C.CDS.8543

15. UDP-N-acetyl-D-glucosamine 4-epimerase, EC 5.1.3.2, 5.1.3.7
   UDP-N-acetylglucosamine <=> UDP-N-acetyl-D-galactosamine  (cytosol)
   Genes: (Annotated_BL225C.CDS.12333 or Annotated_BL225C.CDS.7323 or Annotated_BL225C.CDS.11360 or Annotated_BL225C.CDS.8106 or Annotated_BL225C.CDS.10349 or Annotated_BL225C.CDS.10590 or Annotated_BL225C.CDS.12932 or Annotated_BL225C.CDS.12740 or Annotated_BL225C.CDS.12656 or Annotated_BL225C.CDS.9711) or (Annotated_BL225C.CDS.10655)

16. Phosphoenolpyruvate:UDP-N-acetyl-D-glucosamine, EC 2.5.1.7
   Phosphoenolpyruvate + UDP-N-acetylglucosamine => H+ + Phosphate + UDP-N-acetylglucosamine enolpyruvate  (cytosol)
   Genes: Annotated_BL225C.CDS.7358